A KEGG organism pathway
Organism: Borreliella afzelii K78 (Prokaryotes > Bacteria > Spirochaetota > Borreliella)
Derived from the reference map by orthology, which does not show that the pathway is active here.

[Reactions]
* D-Glucose 1-phosphate <=> UDP-glucose. UTP + D-Glucose 1-phosphate <=> Diphosphate + UDP-glucose (R00289, EC 2.7.7.9). Catalysed by UTP--glucose-1-phosphate uridylyltransferase: galU (BAFK78_205), BAFK78_003.

[Other genes on the map]
* BAFK78_442: NAD dependent epimerase/dehydratase family protein [K08679; EC 5.1.3.6]
* manA (BAFK78_403): mannose-6-phosphate isomerase, class I [K01809; EC 5.3.1.8]
* BAFK78_847: phosphoglucomutase/phosphomannomutase, alpha/beta/alpha domain III family protein [K01840; EC 5.4.2.8]

Name of this pathway: O-Antigen nucleotide sugar biosynthesis - Borreliella afzelii K78
KEGG pathway bafe00541
Class: Metabolism > Glycan biosynthesis and metabolism
